A KEGG organism pathway
Organism: Mycobacterium heckeshornense (Prokaryotes > Bacteria > Actinomycetota > Mycobacterium) (part 9 of 9)
Projected from a reference pathway through KEGG orthologs, so not all of it need apply to this organism.

## Further reactions
- ITP <=> IMP. ITP + H2O <=> IMP + Diphosphate (R00720, EC 3.6.1.66). Catalysed by XTP/dITP diphosphohydrolase: JMUB5695_01737; nucleoside triphosphate diphosphatase: mazG.
- ITP <=> IDP. ATP + IDP <=> ADP + ITP (R00722, EC 2.7.4.6). Catalysed by nucleoside-diphosphate kinase: ndk.
- Ethanol <=> Acetaldehyde. Ethanol + NADP+ <=> Acetaldehyde + NADPH + H+ (R00746, EC 1.1.1.2). Catalysed by alcohol dehydrogenase (NADP+): adhC (JMUB5695_03421).
- Ethanol <=> Acetaldehyde. Ethanol + NAD+ <=> Acetaldehyde + NADH + H+ (R00754, EC 1.1.1.1). Catalysed by alcohol dehydrogenase: JMUB5695_02406, adh; S-(hydroxymethyl)glutathione dehydrogenase / alcohol dehydrogenase: adhB, JMUB5695_02108; alcohol dehydrogenase, propanol-preferring: adhA.
- Mannitol <=> D-Fructose. Mannitol + NAD+ <=> D-Fructose + NADH + H+ (R00868, EC 1.1.1.67). Catalysed by mannitol 2-dehydrogenase: JMUB5695_01164, JMUB5695_01166.
- Dolichyl phosphate D-mannose <=> GDP-mannose + Dolichyl phosphate. GDP-mannose + Dolichyl phosphate <=> GDP + Dolichyl phosphate D-mannose (R01009, EC 2.4.1.83). Catalysed by dolichol-phosphate mannosyltransferase: JMUB5695_02287.
- D-Ribose <=> D-Ribose 5-phosphate. ATP + D-Ribose <=> ADP + D-Ribose 5-phosphate (R01051, EC 2.7.1.15). Catalysed by ribokinase: rbsK (JMUB5695_01932).
- Butanal <=> Butanoyl-CoA. Butanal + CoA + NAD+ <=> Butanoyl-CoA + NADH + H+ (R01172, EC 1.2.1.10). Catalysed by acetaldehyde dehydrogenase: mhpF.
- Cob(I)alamin <=> Cobamide coenzyme. ATP + Cob(I)alamin <=> Triphosphate + Cobamide coenzyme (R01492, EC 2.5.1.17). Catalysed by cob(I)alamin adenosyltransferase: JMUB5695_01708; cob(I)alamin adenosyltransferase: cobO.
- Pyridoxal <=> Pyridoxine. Pyridoxine + NADP+ <=> Pyridoxal + NADPH + H+ (R01708, EC 1.1.1.65). Catalysed by pyridoxine 4-dehydrogenase: JMUB5695_02985.
- Pyridoxal <=> Pyridoxamine. Pyridoxamine + H2O + Oxygen <=> Pyridoxal + Ammonia + Hydrogen peroxide (R01710, EC 1.4.3.5). Catalysed by pyridoxamine 5'-phosphate oxidase: pdxH.
- Pyridoxal <=> Pyridoxine. Pyridoxine + Oxygen <=> Pyridoxal + Hydrogen peroxide (R01711, EC 1.4.3.5). Catalysed by pyridoxamine 5'-phosphate oxidase: pdxH.
- (R)-S-Lactoylglutathione <=> (R)-Lactate. (R)-S-Lactoylglutathione + H2O <=> Glutathione + (R)-Lactate (R01736, EC 3.1.2.6). Catalysed by hydroxyacylglutathione hydrolase: JMUB5695_02950.
- O-Acetyl-L-homoserine <=> L-Homoserine. Acetyl-CoA + L-Homoserine <=> CoA + O-Acetyl-L-homoserine (R01776, EC 2.3.1.31). Catalysed by homoserine O-acetyltransferase/O-succinyltransferase: metX.
- O-Acetyl-L-homoserine <=> L-Homocysteine. O-Acetyl-L-homoserine + Thiosulfate + Thioredoxin + H+ <=> L-Homocysteine + Sulfite + Thioredoxin disulfide + Acetate (R02026). Catalysed by cystathionine gamma-synthase: metB.
- Imidazole-4-acetaldehyde <=> Imidazole-4-acetate. Imidazole-4-acetaldehyde + NAD+ + H2O <=> Imidazole-4-acetate + NADH + H+ (R04065, EC 1.2.1.3). Catalysed by aldehyde dehydrogenase (NAD+): aldA_1, JMUB5695_00739, JMUB5695_00763, JMUB5695_00811, JMUB5695_00877, JMUB5695_01026, aldA_2, JMUB5695_01829, JMUB5695_03530, JMUB5695_04486, JMUB5695_04590, JMUB5695_04640.
- N-Methylhistamine <=> Methylimidazole acetaldehyde. N-Methylhistamine + H2O + Oxygen <=> Methylimidazole acetaldehyde + Ammonia + Hydrogen peroxide (R04674, EC 1.4.3.4). Catalysed by monoamine oxidase: aofH_1, aofH_2.
- Nicotinamide-beta-riboside <=> Nicotinamide. Nicotinamide-beta-riboside + Orthophosphate <=> Nicotinamide + alpha-D-Ribose 1-phosphate (R02294, EC 2.4.2.1). Catalysed by purine-nucleoside phosphorylase: punA.
- Nicotinamide D-ribonucleotide <=> NAD+. NAD+ + H2O <=> AMP + Nicotinamide D-ribonucleotide (R00103, EC 3.6.1.22, 3.6.1.9). Catalysed by NAD+ diphosphatase: nudC; nucleoside triphosphate diphosphatase: mazG.
- Nicotinamide D-ribonucleotide <=> NAD+. ATP + Nicotinamide D-ribonucleotide <=> Diphosphate + NAD+ (R00137, EC 2.7.7.18). Catalysed by nicotinate-nucleotide adenylyltransferase: nadD.
- Deoxycytidine <=> Deoxyuridine. Deoxycytidine + H2O <=> Deoxyuridine + Ammonia (R02485, EC 3.5.4.5). Catalysed by cytidine deaminase: cdd.
- Deoxyuridine <=> Uracil. Deoxyuridine + Orthophosphate <=> Uracil + 2-Deoxy-D-ribose 1-phosphate (R02484, EC 2.4.2.4, 2.4.2.1). Catalysed by thymidine phosphorylase: deoA; purine-nucleoside phosphorylase: punA.
- (R)-S-Lactoylglutathione <=> Methylglyoxal. (R)-S-Lactoylglutathione <=> Glutathione + Methylglyoxal (R02530, EC 4.4.1.5). Catalysed by lactoylglutathione lyase: JMUB5695_02062, JMUB5695_02340.
- beta-D-Fructose 6-phosphate <=> alpha-D-Glucose 6-phosphate. alpha-D-Glucose 6-phosphate <=> beta-D-Fructose 6-phosphate (R02740, EC 5.3.1.9). Catalysed by glucose-6-phosphate isomerase: pgi.
- 2-Deoxy-D-ribose 5-phosphate <=> D-Glyceraldehyde 3-phosphate. 2-Deoxy-D-ribose 5-phosphate <=> D-Glyceraldehyde 3-phosphate + Acetaldehyde (R01066, EC 4.1.2.4). Catalysed by deoxyribose-phosphate aldolase: deoC (JMUB5695_04182).
- 2-Deoxy-D-ribose 5-phosphate <=> Deoxyribose. 2-Deoxy-D-ribose 5-phosphate + ADP <=> Deoxyribose + ATP (R02750, EC 2.7.1.15). Catalysed by ribokinase: rbsK.
- 3-Oxoacyl-[acyl-carrier protein] <=> (3R)-3-Hydroxyacyl-[acyl-carrier protein]. (3R)-3-Hydroxyacyl-[acyl-carrier protein] + NADP+ <=> 3-Oxoacyl-[acyl-carrier protein] + NADPH + H+ (R02767, EC 1.1.1.100). Catalysed by 3-oxoacyl-[acyl-carrier protein] reductase: JMUB5695_00478, JMUB5695_00766, JMUB5695_00767, ditI_1, JMUB5695_00978, JMUB5695_00993, fabG2_2, JMUB5695_01761, JMUB5695_01819, fabG4, JMUB5695_04620.
- UDP-N-acetylmuramoyl-L-alanine <=> UDP-N-acetylmuramoyl-L-alanyl-D-glutamate. ATP + UDP-N-acetylmuramoyl-L-alanine + D-Glutamate <=> ADP + Orthophosphate + UDP-N-acetylmuramoyl-L-alanyl-D-glutamate (R02783, EC 6.3.2.9). Catalysed by UDP-N-acetylmuramoylalanine--D-glutamate ligase: murD (JMUB5695_02203).
- UDP-N-acetylmuramoyl-L-alanyl-gamma-D-glutamyl-L-lysine <=> UDPMurNAc(oyl-L-Ala-D-gamma-Glu-L-Lys-D-Ala-D-Ala). ATP + UDP-N-acetylmuramoyl-L-alanyl-gamma-D-glutamyl-L-lysine + D-Alanyl-D-alanine <=> ADP + Orthophosphate + UDPMurNAc(oyl-L-Ala-D-gamma-Glu-L-Lys-D-Ala-D-Ala) (R04573, EC 6.3.2.10). Catalysed by UDP-N-acetylmuramoyl-tripeptide--D-alanyl-D-alanine ligase: murF.
- UDPMurNAc(oyl-L-Ala-D-gamma-Glu-L-Lys-D-Ala-D-Ala) <=> MurAc(oyl-L-Ala-D-gamma-Glu-L-Lys-D-Ala-D-Ala)-diphospho-undecaprenol. UDPMurNAc(oyl-L-Ala-D-gamma-Glu-L-Lys-D-Ala-D-Ala) + di-trans,poly-cis-Undecaprenyl phosphate <=> UMP + MurAc(oyl-L-Ala-D-gamma-Glu-L-Lys-D-Ala-D-Ala)-diphospho-undecaprenol (R05629, EC 2.7.8.13). Catalysed by phospho-N-acetylmuramoyl-pentapeptide-transferase: mraY.
- MurAc(oyl-L-Ala-D-gamma-Glu-L-Lys-D-Ala-D-Ala)-diphospho-undecaprenol <=> Undecaprenyl-diphospho-N-acetylmuramoyl-(N-acetylglucosamine)-L-alanyl-gamma-D-glutamyl-L-lysyl-D-alanyl-D-alanine. MurAc(oyl-L-Ala-D-gamma-Glu-L-Lys-D-Ala-D-Ala)-diphospho-undecaprenol + UDP-N-acetyl-alpha-D-glucosamine <=> Undecaprenyl-diphospho-N-acetylmuramoyl-(N-acetylglucosamine)-L-alanyl-gamma-D-glutamyl-L-lysyl-D-alanyl-D-alanine + UDP (R05662, EC 2.4.1.227). Catalysed by UDP-N-acetylglucosamine--N-acetylmuramyl-(pentapeptide) pyrophosphoryl-undecaprenol N-acetylglucosamine transferase: murG.
- Undecaprenyl-diphospho-N-acetylmuramoyl-(N-acetylglucosamine)-L-alanyl-gamma-D-glutamyl-L-lysyl-D-alanyl-D-alanine <=> Undecaprenyl-diphospho-N-acetylmuramoyl-(N-acetylglucosamine)-L-alanyl-D-isoglutaminyl-L-lysyl-D-alanyl-D-alanine. ATP + Undecaprenyl-diphospho-N-acetylmuramoyl-(N-acetylglucosamine)-L-alanyl-gamma-D-glutamyl-L-lysyl-D-alanyl-D-alanine + Ammonia <=> ADP + Orthophosphate + Undecaprenyl-diphospho-N-acetylmuramoyl-(N-acetylglucosamine)-L-alanyl-D-isoglutaminyl-L-lysyl-D-alanyl-D-alanine (R05030, EC 6.3.5.13). Catalysed by lipid II isoglutaminyl synthase (glutamine-hydrolysing): cobQ2 (JMUB5695_00304); lipid II isoglutaminyl synthase (glutamine-hydrolysing): JMUB5695_00305.
- XTP <=> Xanthosine 5'-phosphate. XTP + H2O <=> Xanthosine 5'-phosphate + Diphosphate (R02720, EC 3.6.1.66). Catalysed by XTP/dITP diphosphohydrolase: JMUB5695_01737.
- 5-Hydroxyindoleacetaldehyde <=> Serotonin. Serotonin + H2O + Oxygen <=> 5-Hydroxyindoleacetaldehyde + Ammonia + Hydrogen peroxide (R02908, EC 1.4.3.4). Catalysed by monoamine oxidase: aofH_1, aofH_2.
- Pantetheine <=> Pantetheine 4'-phosphate. ATP + Pantetheine <=> ADP + Pantetheine 4'-phosphate (R02971, EC 2.7.1.33). Catalysed by type I pantothenate kinase: coaA; type III pantothenate kinase: coaX.
- UDP-N-acetylmuramoyl-L-alanine <=> UDP-N-acetylmuramate. ATP + UDP-N-acetylmuramate + L-Alanine <=> ADP + Orthophosphate + UDP-N-acetylmuramoyl-L-alanine (R03193, EC 6.3.2.8). Catalysed by UDP-N-acetylmuramate--alanine ligase: murC (JMUB5695_02206).
- O-Acetyl-L-homoserine <=> L-Cystathionine. O-Acetyl-L-homoserine + L-Cysteine <=> L-Cystathionine + Acetate (R03217, EC 2.5.1.48). Catalysed by cystathionine gamma-synthase: metB.
- 4-Trimethylammoniobutanal <=> 4-Trimethylammoniobutanoate. 4-Trimethylammoniobutanal + NAD+ + H2O <=> 4-Trimethylammoniobutanoate + NADH + H+ (R03283, EC 1.2.1.3). Catalysed by aldehyde dehydrogenase (NAD+): aldA_1, JMUB5695_00739, JMUB5695_00763, JMUB5695_00811, JMUB5695_00877, JMUB5695_01026, aldA_2, JMUB5695_01829, JMUB5695_03530, JMUB5695_04486, JMUB5695_04590, JMUB5695_04640.
- 2-Carboxy-2,5-dihydro-5-oxofuran-2-acetate <=> 3-Carboxy-cis,cis-muconate (R03307, EC 5.5.1.2). Catalysed by 3-carboxy-cis,cis-muconate cycloisomerase: pcaB (JMUB5695_03022).
- 3-Carboxy-cis,cis-muconate <=> 3,4-Dihydroxybenzoate. 3,4-Dihydroxybenzoate + Oxygen <=> 3-Carboxy-cis,cis-muconate (R01631, EC 1.13.11.3). Catalysed by protocatechuate 3,4-dioxygenase, alpha subunit: pcaG (JMUB5695_03023); protocatechuate 3,4-dioxygenase, beta subunit: pcaH (JMUB5695_03024).
- 3-(2,3-Dihydroxyphenyl)propanoate <=> 2-Hydroxy-6-oxonona-2,4-diene-1,9-dioate. 3-(2,3-Dihydroxyphenyl)propanoate + Oxygen <=> 2-Hydroxy-6-oxonona-2,4-diene-1,9-dioate (R04376, EC 1.13.11.16). Catalysed by 2,3-dihydroxyphenylpropionate 1,2-dioxygenase: mhpB_1, mhpB_2.
- 2-Carboxy-2,5-dihydro-5-oxofuran-2-acetate <=> 2-Oxo-2,3-dihydrofuran-5-acetate. 2-Carboxy-2,5-dihydro-5-oxofuran-2-acetate <=> 2-Oxo-2,3-dihydrofuran-5-acetate + CO2 (R03470, EC 4.1.1.44). Catalysed by 4-carboxymuconolactone decarboxylase: JMUB5695_00607, JMUB5695_00990.
- Cyanate <=> Carbamate. Cyanate + H+ + HCO3- <=> CO2 + Carbamate (R03546, EC 4.2.1.104). Catalysed by cyanate lyase: cynS (JMUB5695_03960).
- Carbamate <=> Carbamoyl phosphate. ATP + Carbamate <=> ADP + Carbamoyl phosphate (R01395, EC 6.3.5.5). Catalysed by carbamoyl-phosphate synthase large subunit: carB; carbamoyl-phosphate synthase small subunit: carA.
- D-Allose 6-phosphate <=> D-Allulose 6-phosphate (R09030, EC 5.3.1.6). Catalysed by ribose 5-phosphate isomerase B: rpiB.
- L-Selenocysteine <=> L-Alanine + Hydrogen selenide. L-Selenocysteine + Reduced acceptor <=> Hydrogen selenide + L-Alanine + Acceptor (R03599, EC 4.4.1.16). Catalysed by cysteine desulfurase / selenocysteine lyase: csd (JMUB5695_02819).
- Aminoacetone <=> Methylglyoxal. Aminoacetone + H2O + Oxygen <=> Methylglyoxal + Ammonia + Hydrogen peroxide (R02529, EC 1.4.3.4). Catalysed by monoamine oxidase: aofH_1, aofH_2.
- Glutaminyl-tRNA <=> L-Glutamyl-tRNA(Gln). Glutaminyl-tRNA + L-Glutamate + Orthophosphate + ADP <=> L-Glutamyl-tRNA(Gln) + L-Glutamine + ATP + H2O (R03905, EC 6.3.5.7). Catalysed by aspartyl-tRNA(Asn)/glutamyl-tRNA(Gln) amidotransferase subunit A: gatA (JMUB5695_03395); aspartyl-tRNA(Asn)/glutamyl-tRNA(Gln) amidotransferase subunit B: gatB (JMUB5695_03389); aspartyl-tRNA(Asn)/glutamyl-tRNA(Gln) amidotransferase subunit C: gatC (JMUB5695_03396).
- 3-Hydroxyisovaleryl-CoA <=> 3-Methylcrotonyl-CoA. 3-Hydroxyisovaleryl-CoA <=> 3-Methylcrotonyl-CoA + H2O (R04137, EC 4.2.1.17). Catalysed by enoyl-CoA hydratase: echA8_2, echA14, echA12, JMUB5695_03415; 3-hydroxyacyl-CoA dehydrogenase / enoyl-CoA hydratase / 3-hydroxybutyryl-CoA epimerase: fadJ.
- (2S,3S)-3-Hydroxy-2-methylbutanoyl-CoA <=> 2-Methylacetoacetyl-CoA. (2S,3S)-3-Hydroxy-2-methylbutanoyl-CoA + NAD+ <=> 2-Methylacetoacetyl-CoA + NADH + H+ (R04203, EC 1.1.1.35). Catalysed by 3-hydroxyacyl-CoA dehydrogenase / enoyl-CoA hydratase / 3-hydroxybutyryl-CoA epimerase: fadJ.
- (2S,3S)-3-Hydroxy-2-methylbutanoyl-CoA <=> 2-Methylbut-2-enoyl-CoA. (2S,3S)-3-Hydroxy-2-methylbutanoyl-CoA <=> 2-Methylbut-2-enoyl-CoA + H2O (R04204, EC 4.2.1.17). Catalysed by enoyl-CoA hydratase: echA8_2, echA14, echA12, JMUB5695_03415; 3-hydroxyacyl-CoA dehydrogenase / enoyl-CoA hydratase / 3-hydroxybutyryl-CoA epimerase: fadJ.
- 2-Methylbut-2-enoyl-CoA <=> (S)-2-Methylbutanoyl-CoA. (S)-2-Methylbutanoyl-CoA + Acceptor <=> 2-Methylbut-2-enoyl-CoA + Reduced acceptor (R03172, EC 1.3.8.5, 1.3.8.7). Catalysed by acyl-CoA dehydrogenase: JMUB5695_00255, JMUB5695_00614, JMUB5695_00752, JMUB5695_00783, acd_3, JMUB5695_00992, JMUB5695_00997, fadE13, fadE23, JMUB5695_03498, fadE2, JMUB5695_04663; short-chain 2-methylacyl-CoA dehydrogenase: JMUB5695_01851.
- 3-(3-Hydroxyphenyl)propanoic acid <=> 3-(2,3-Dihydroxyphenyl)propanoate. 3-(3-Hydroxyphenyl)propanoic acid + Oxygen + NADH + H+ <=> 3-(2,3-Dihydroxyphenyl)propanoate + H2O + NAD+ (R06786, EC 1.14.13.127). Catalysed by 3-(3-hydroxy-phenyl)propionate hydroxylase: mhpA.
- Phenylpropanoate <=> cis-3-(Carboxy-ethyl)-3,5-cyclo-hexadiene-1,2-diol. Phenylpropanoate + Oxygen + NADH + H+ <=> cis-3-(Carboxy-ethyl)-3,5-cyclo-hexadiene-1,2-diol + NAD+ (R06782, EC 1.14.12.19). Catalysed by 3-phenylpropionate/trans-cinnamate dioxygenase ferredoxin reductase component: JMUB5695_00800, JMUB5695_02445.
- 5-Hydroxyindoleacetaldehyde <=> 5-Hydroxyindoleacetate. 5-Hydroxyindoleacetaldehyde + NAD+ + H2O <=> 5-Hydroxyindoleacetate + H+ + NADH (R04903, EC 1.2.1.3). Catalysed by aldehyde dehydrogenase (NAD+): aldA_1, JMUB5695_00739, JMUB5695_00763, JMUB5695_00811, JMUB5695_00877, JMUB5695_01026, aldA_2, JMUB5695_01829, JMUB5695_03530, JMUB5695_04486, JMUB5695_04590, JMUB5695_04640.
- 5-Hydroxykynurenamine <=> 4,6-Dihydroxyquinoline. 5-Hydroxykynurenamine + H2O + Oxygen <=> 4,6-Dihydroxyquinoline + Ammonia + Hydrogen peroxide + H2O (R04908, EC 1.4.3.4). Catalysed by monoamine oxidase: aofH_1, aofH_2.
- L-Selenocysteine <=> L-Selenocystathionine. O-Phosphorylhomoserine + L-Selenocysteine <=> L-Selenocystathionine + Orthophosphate (R04944, EC 2.5.1.48). Catalysed by cystathionine gamma-synthase: metB.
- L-Selenocystathionine <=> Selenohomocysteine. L-Selenocystathionine + H2O <=> Selenohomocysteine + Ammonia + Pyruvate (R04941, EC 4.4.1.13). Catalysed by cysteine-S-conjugate beta-lyase: JMUB5695_01636.
- Selenohomocysteine <=> L-Selenomethionine. Selenohomocysteine + 5-Methyltetrahydropteroyltri-L-glutamate <=> L-Selenomethionine + Tetrahydropteroyltri-L-glutamate (R09365, EC 2.1.1.13, 2.1.1.14). Catalysed by 5-methyltetrahydrofolate--homocysteine methyltransferase: metH; 5-methyltetrahydropteroyltriglutamate--homocysteine methyltransferase: metE.
- L-Selenomethionine <=> Selenomethionyl-tRNA(Met). ATP + L-Selenomethionine + tRNA(Met) <=> AMP + Diphosphate + Selenomethionyl-tRNA(Met) (R04773, EC 6.1.1.10). Catalysed by methionyl-tRNA synthetase: metG (JMUB5695_01234).
- L-Selenocysteine <=> L-Selenocystathionine. O-Succinyl-L-homoserine + L-Selenocysteine <=> L-Selenocystathionine + Succinate (R04946, EC 2.5.1.48). Catalysed by cystathionine gamma-synthase: metB.
- trans-3-Chloroacrylic acid <=> trans-3-Chloroallyl aldehyde. trans-3-Chloroallyl aldehyde + H2O <=> trans-3-Chloroacrylic acid + 2 H+ (R05237, EC 1.2.1.3). Catalysed by aldehyde dehydrogenase (NAD+): aldA_1, JMUB5695_00739, JMUB5695_00763, JMUB5695_00811, JMUB5695_00877, JMUB5695_01026, aldA_2, JMUB5695_01829, JMUB5695_03530, JMUB5695_04486, JMUB5695_04590, JMUB5695_04640.
- trans-3-Chloroallyl aldehyde <=> trans-3-Chloro-2-propene-1-ol. trans-3-Chloro-2-propene-1-ol + NAD+ <=> trans-3-Chloroallyl aldehyde + NADH + H+ (R05233, EC 1.1.1.1). Catalysed by alcohol dehydrogenase: JMUB5695_02406, adh; S-(hydroxymethyl)glutathione dehydrogenase / alcohol dehydrogenase: adhB, JMUB5695_02108; alcohol dehydrogenase, propanol-preferring: adhA.
- trans-3-Chloro-2-propene-1-ol <=> trans-1,3-Dichloropropene. trans-1,3-Dichloropropene + H2O <=> trans-3-Chloro-2-propene-1-ol + Hydrochloric acid (R05367, EC 3.8.1.5). Catalysed by haloalkane dehalogenase: JMUB5695_00280, dhmA2 (JMUB5695_02523).
- cis-3-Chloroacrylic acid <=> cis-3-Chloroallyl aldehyde. cis-3-Chloroallyl aldehyde + H2O <=> cis-3-Chloroacrylic acid + 2 H+ (R05238, EC 1.2.1.3). Catalysed by aldehyde dehydrogenase (NAD+): aldA_1, JMUB5695_00739, JMUB5695_00763, JMUB5695_00811, JMUB5695_00877, JMUB5695_01026, aldA_2, JMUB5695_01829, JMUB5695_03530, JMUB5695_04486, JMUB5695_04590, JMUB5695_04640.
- cis-3-Chloroallyl aldehyde <=> cis-3-Chloro-2-propene-1-ol. cis-3-Chloro-2-propene-1-ol + NAD+ <=> cis-3-Chloroallyl aldehyde + NADH + H+ (R05234, EC 1.1.1.1). Catalysed by alcohol dehydrogenase: JMUB5695_02406, adh; S-(hydroxymethyl)glutathione dehydrogenase / alcohol dehydrogenase: adhB, JMUB5695_02108; alcohol dehydrogenase, propanol-preferring: adhA.
- cis-3-Chloro-2-propene-1-ol <=> cis-1,3-Dichloropropene. cis-1,3-Dichloropropene + H2O <=> cis-3-Chloro-2-propene-1-ol + Hydrochloric acid (R05368, EC 3.8.1.5). Catalysed by haloalkane dehalogenase: JMUB5695_00280, dhmA2.
- Chloroacetic acid <=> Chloroacetaldehyde. Chloroacetaldehyde + NAD+ + H2O <=> Chloroacetic acid + NADH + H+ (R05286, EC 1.2.1.3). Catalysed by aldehyde dehydrogenase (NAD+): aldA_1, JMUB5695_00739, JMUB5695_00763, JMUB5695_00811, JMUB5695_00877, JMUB5695_01026, aldA_2, JMUB5695_01829, JMUB5695_03530, JMUB5695_04486, JMUB5695_04590, JMUB5695_04640.
- 2-Chloroethanol <=> 1,2-Dichloroethane. 1,2-Dichloroethane + H2O <=> 2-Chloroethanol + Hydrochloric acid (R05284, EC 3.8.1.5). Catalysed by haloalkane dehalogenase: JMUB5695_00280, dhmA2.
- Adipyl-CoA <=> 5-Carboxy-2-pentenoyl-CoA. Adipyl-CoA + FAD <=> 5-Carboxy-2-pentenoyl-CoA + FADH2 (R06943, EC 1.3.99.-). Catalysed by acyl-CoA dehydrogenase: JMUB5695_01745.
- cis-2-Chloro-4-carboxymethylenebut-2-en-1,4-olide <=> 2-Chloromaleylacetate. cis-2-Chloro-4-carboxymethylenebut-2-en-1,4-olide + H2O <=> 2-Chloromaleylacetate (R05511, EC 3.1.1.45). Catalysed by carboxymethylenebutenolidase: JMUB5695_00833, clcD_1, clcD_2.
- Biuret <=> Urea-1-carboxylate. Biuret + H2O <=> Urea-1-carboxylate + Ammonia (R05563, EC 3.5.1.84). Catalysed by biuret amidohydrolase: JMUB5695_01774.
- Cobalt-precorrin 3 <=> Cobalt-precorrin 4. Cobalt-precorrin 3 + S-Adenosyl-L-methionine <=> Cobalt-precorrin 4 + S-Adenosyl-L-homocysteine (R05809, EC 2.1.1.131). Catalysed by precorrin-2 C20-methyltransferase / precorrin-3B C17-methyltransferase: cobIJ.
- Phenanthrene-3,4-diol <=> 2-Hydroxy-2H-benzo[h]chromene-2-carboxylate. Phenanthrene-3,4-diol + Oxygen <=> 2-Hydroxy-2H-benzo[h]chromene-2-carboxylate (R05650, EC 1.13.11.-). Catalysed by extradiol dioxygenase: hsaC_2 (JMUB5695_00792).
- 4'-Hydroxyacetophenone <=> 4-Hydroxyphenyl acetate. 4'-Hydroxyacetophenone + NADPH + H+ + Oxygen <=> 4-Hydroxyphenyl acetate + NADP+ + H2O (R06892, EC 1.14.13.84). Catalysed by 4-hydroxyacetophenone monooxygenase: JMUB5695_03800.
- 4-Fluoromuconolactone <=> 2-Maleylacetate. 4-Fluoromuconolactone + H2O <=> 2-Maleylacetate + Hydrofluoric acid (R08121, EC 3.1.1.45). Catalysed by carboxymethylenebutenolidase: JMUB5695_00833, clcD_1, clcD_2.
- Linamarin <=> Acetone cyanohydrin. Linamarin + H2O <=> Acetone cyanohydrin + beta-D-Glucose (R10040, EC 3.2.1.21). Catalysed by beta-glucosidase: bglS.
- (S)-2-Aminobutanoate <=> 2-Oxobutanoate. (S)-2-Aminobutanoate + 2-Oxoglutarate <=> 2-Oxobutanoate + L-Glutamate (R10991, EC 2.6.1.42). Catalysed by branched-chain amino acid aminotransferase: ilvE.
- (S)-2-Aminobutanoate <=> gamma-L-Glutamyl-L-2-aminobutyrate. ATP + L-Glutamate + (S)-2-Aminobutanoate <=> ADP + Orthophosphate + gamma-L-Glutamyl-L-2-aminobutyrate (R10993, EC 6.3.2.2). Catalysed by glutamate---cysteine ligase: egtA.
- Triacylated phosphatidyl-myo-inositol tetramannoside <=> Triacylated phosphatidyl-myo-inositol pentamannoside. beta-D-Mannosylphosphodecaprenol + Triacylated phosphatidyl-myo-inositol tetramannoside <=> Decaprenol phosphate + Triacylated phosphatidyl-myo-inositol pentamannoside (R11997, EC 2.4.1.-). Catalysed by alpha-1,2-mannosyltransferase: pimE (JMUB5695_01408).
- Bilirubin <=> Biliverdin. Bilirubin + Oxidised coenzyme F420-(gamma-Glu)n <=> Biliverdin + Reduced coenzyme F420-(gamma-Glu)n (R12481, EC 1.3.98.-). Catalysed by F420H(2)-dependent biliverdin reductase: JMUB5695_02268.
- Daidzin <=> Daidzein. Daidzin + H2O <=> Daidzein + beta-D-Glucose (R13051, EC 3.2.1.21). Catalysed by beta-glucosidase: bglS.
- 1,3,4,6-Tetrachloro-1,4-cyclohexadiene + H2O <=> 2,4,5-Trichloro-2,5-cyclohexadiene-1-ol + Hydrochloric acid (R05369, EC 3.8.1.5). Catalysed by haloalkane dehalogenase: JMUB5695_00280, dhmA2.
- 2,4,5-Trichloro-2,5-cyclohexadiene-1-ol + H2O <=> 2,5-Dichloro-2,5-cyclohexadiene-1,4-diol + Hydrochloric acid (R05370, EC 3.8.1.5). Catalysed by haloalkane dehalogenase: JMUB5695_00280, dhmA2.

## Other genes on the map
- ksi_1 (JMUB5695_00521): steroid delta-isomerase [K01822; EC 5.3.3.1]
- ksi_2 (JMUB5695_00593): steroid delta-isomerase [K01822; EC 5.3.3.1]
- ksi_3 (JMUB5695_01326): steroid delta-isomerase [K01822; EC 5.3.3.1]
- atpB (JMUB5695_01699): ATP synthase subunit a [K02108]
- atpF (JMUB5695_01701): ATP synthase subunit b [K02109]
- atpFH (JMUB5695_01702): ATP synthase subunit b-delta [K02109, K02113]
- atpE (JMUB5695_01700): ATP synthase subunit c [K02110]
- atpA (JMUB5695_01703): ATP synthase subunit alpha [K02111; EC 7.1.2.2, 7.2.2.1]
- atpD (JMUB5695_01705): ATP synthase subunit beta [K02112; EC 7.1.2.2, 7.2.2.1]
- atpC (JMUB5695_01706): ATP synthase epsilon chain [K02114]
- atpG_1 (JMUB5695_01704): ATP synthase gamma chain [K02115]
- ctaD_1 (JMUB5695_01975): putative cytochrome c oxidase subunit 1 [K02274; EC 7.1.1.9]
- ctaD_2 (JMUB5695_02997): putative cytochrome c oxidase subunit 1 [K02274; EC 7.1.1.9]
- ctaD_3 (JMUB5695_03419): putative cytochrome c oxidase subunit 1 [K02274; EC 7.1.1.9]
- ctaC (JMUB5695_02155): cytochrome c oxidase subunit 2 [K02275; EC 7.1.1.9]
- JMUB5695_02163: cytochrome b [K02276; EC 7.1.1.9]
- pbpB (JMUB5695_02193): penicillin-binding protein PbpB [K03587; EC 3.4.16.4]
- JMUB5695_01233: dehydrogenase [K03885; EC 1.6.5.9]
- ndh_1 (JMUB5695_02511): NADH dehydrogenase [K03885; EC 1.6.5.9]
- ndh_2 (JMUB5695_04308): NADH dehydrogenase [K03885; EC 1.6.5.9]
- qcrC (JMUB5695_02162): cytochrome bc1 complex cytochrome c subunit [K03889; EC 7.1.1.8]
- qcrA (JMUB5695_02161): menaquinol-cytochrome C reductase iron-sulfur subunit [K03890; EC 7.1.1.8]
- qcrB (JMUB5695_02160): cytochrome bc1 complex cytochrome b subunit [K03891; EC 7.1.1.8]
- pbpA (JMUB5695_00018): penicillin-binding protein A [K05364]
- dacB2 (JMUB5695_03311): D-alanyl-D-alanine carboxypeptidase [K07258; EC 3.4.16.4]
- dacB1 (JMUB5695_03739): D-alanyl-D-alanine carboxypeptidase [K07258; EC 3.4.16.4]
- JMUB5695_00403: D-alanyl-D-alanine carboxypeptidase/D-alanyl-D-alanine-endopeptidase [K07259; EC 3.4.16.4, 3.4.21.-]
- dacB (JMUB5695_00420): D-alanyl-D-alanine carboxypeptidase/D-alanyl-D-alanine-endopeptidase [K07259; EC 3.4.16.4, 3.4.21.-]
- JMUB5695_02045: hypothetical protein [K10531; EC 1.14.13.195, 1.14.13.196]
- aftA (JMUB5695_00222): arabinofuranosyltransferase AftA [K13686; EC 2.4.2.46]
- aftB (JMUB5695_00211): terminal beta-(1->2)-arabinofuranosyltransferase [K13687; EC 2.4.2.-]
- JMUB5695_02667: mannosyltransferase [K14340; EC 2.4.1.-]
- JMUB5695_04380: membrane protein [K14340; EC 2.4.1.-]
- sapM (JMUB5695_03726): acid phosphatase [K21302; EC 3.1.3.64]
- JMUB5695_03611: stearoyl-CoA 9-desaturase [K22769; EC 1.14.19.-]
- JMUB5695_04614: fatty acid desaturase [K22769; EC 1.14.19.-]
- JMUB5695_03612: NADPH oxidoreductase [K22770]
- JMUB5695_04616: oxidoreductase [K22770]
- ctaF (JMUB5695_02156): putative cytochrome c oxidase polypeptide 4 [K27109; EC 7.1.1.9]
- lcpA_2 (JMUB5695_03660): cell wall biosynthesis protein [K27775]

This pathway is Metabolic pathways - Mycobacterium heckeshornense.
KEGG pathway mhek01100

## Modules complete in this genome
- Valine/isoleucine biosynthesis, pyruvate => valine / 2-oxobutanoate => isoleucine (M00019)
- Serine biosynthesis, glycerate-3P => serine (M00020)
- GABA (gamma-Aminobutyrate) shunt (M00027)
- C10-C20 isoprenoid biosynthesis, bacteria (M00364)
- C10-C20 isoprenoid biosynthesis, archaea (M00365)
- Histidine biosynthesis, PRPP => histidine (M00026)
- Ornithine biosynthesis, glutamate => ornithine (M00028)
- De novo purine biosynthesis, PRPP + glutamine => IMP (M00048)
- Adenine ribonucleotide biosynthesis, IMP => ADP,ATP (M00049)
- Guanine ribonucleotide biosynthesis, IMP => GDP,GTP (M00050)
- Pyrimidine ribonucleotide biosynthesis, UMP => UDP/UTP,CDP/CTP (M00052)
- Deoxyribonucleotide biosynthesis, ADP/GDP/CDP/UDP => dATP/dGTP/dCTP/dUTP (M00053)
- beta-Oxidation, acyl-CoA synthesis (M00086)
- NADH:quinone oxidoreductase, prokaryotes (M00144)
- Citrate cycle, first carbon oxidation, oxaloacetate => 2-oxoglutarate (M00010)
- Glyoxylate cycle (M00012)
- Glycolysis, core module involving three-carbon compounds (M00002)
- Gluconeogenesis, oxaloacetate => fructose-6P (M00003)
- Pentose phosphate pathway (Pentose phosphate cycle) (M00004)
- PRPP biosynthesis, ribose-5P => PRPP (M00005)
- Pentose phosphate pathway, oxidative phase, glucose-6P => ribulose-5P (M00006)
- Glycolysis (Embden-Meyerhof pathway), glucose => pyruvate (M00001)
- NAD biosynthesis, aspartate => quinolinate => NAD (M00115)
- Pantothenate biosynthesis, valine/L-aspartate => pantothenate (M00119)
- Pentose phosphate pathway, non-oxidative phase, fructose-6P => ribose-5P (M00007)
- Proline biosynthesis, glutamate => proline (M00015)
- Lysine biosynthesis, succinyl-DAP pathway, aspartate => lysine (M00016)
- Methionine biosynthesis, aspartate => homoserine => methionine (M00017)
- Threonine biosynthesis, aspartate => homoserine => threonine (M00018)
- Coenzyme A biosynthesis, pantothenate => CoA (M00120)
- Cobalamin biosynthesis, cobyrinate a,c-diamide => cobalamin (M00122)
- Biotin biosynthesis, pimeloyl-ACP/CoA => biotin (M00123)
- C5 isoprenoid biosynthesis, non-mevalonate pathway (M00096)
- Lycopene biosynthesis, geranylgeranyl-PP => lycopene (M00097)
- Acylglycerol degradation (M00098)
- Propanoyl-CoA metabolism, propanoyl-CoA => succinyl-CoA (M00741)
- Assimilatory sulfate reduction, sulfate => H2S (M00176)
- Trans-cinnamate degradation, trans-cinnamate => acetyl-CoA (M00545)
- Cytochrome bc1 complex respiratory unit (M00151)
- Cytochrome c oxidase, prokaryotes (M00155)
- UDP-Glc biosynthesis, Glc => UDP-Glc (M00549)
- Glycine cleavage system (M00621)
- Galactose degradation, Leloir pathway, galactose => alpha-D-glucose-1P (M00632)
- UDP-Gal biosynthesis, Gal => UDP-Gal (M00554)
- Dissimilatory nitrate reduction, nitrate => ammonia (M00530)
- Isoleucine biosynthesis, threonine => 2-oxobutanoate => isoleucine (M00570)
- F-type ATPase, prokaryotes and chloroplasts (M00157)
- Phosphate acetyltransferase-acetate kinase pathway, acetyl-CoA => acetate (M00579)
- Leucine biosynthesis, 2-oxoisovalerate => 2-oxoisocaproate (M00432)
- Fatty acid biosynthesis, initiation (M00082)
- Fatty acid biosynthesis, elongation (M00083)
- Pyruvate oxidation, pyruvate => acetyl-CoA (M00307)
- beta-Oxidation (M00087)
- Phosphatidylethanolamine (PE) biosynthesis, PA => PS => PE (M00093)
- Arginine biosynthesis, ornithine => arginine (M00844)
- Siroheme biosynthesis, glutamyl-tRNA => siroheme (M00846)
- dTDP-L-Rha biosynthesis, Glc-1P => dTDP-L-Rha (M00793)
- Glycogen biosynthesis, glucose-1P => glycogen/starch (M00854)
- Lipoic acid biosynthesis, plants and bacteria, octanoyl-ACP => dihydrolipoyl-E2/H (M00881)
- Pyrimidine deoxyribonucleotide biosynthesis, UDP => dTTP (M00938)
- Proline degradation, proline => glutamate (M00970)
- Heme biosynthesis, bacteria, glutamyl-tRNA => coproporphyrin III => heme (M00926)
- UDP-GlcNAc biosynthesis, prokaryotes, Fru-6P => UDP-GlcNAc (M00909)
- Pyridoxal phosphate biosynthesis, R5P + glyceraldehyde-3P + glutamine => pyridoxal-P (M00916)
- UDP-MurNAc biosynthesis, Fru-6P => UDP-MurNAc (M00995)
- Galactofuranan biosynthesis, decaprenyl phosphate + UDP-GlcNAc (+ dTDP-Rha/UDP-Galf) => GL-5 (M00888)
- Mycolic acid biosynthesis, meromycolic acid + alpha-carboxyacyl-CoA + trehalose => TMM => TDM/mAGP/GMM (M00887)
- UDP-Galf biosynthesis, UDP-Glc => UDP-Galf (M01004)
- GDP-Man biosynthesis, Fru-6P => GDP-Man (M01000)

## Related pathways
- Glycolysis / Gluconeogenesis; Citrate cycle (TCA cycle); Pentose phosphate pathway; Pentose and glucuronate interconversions; Fructose and mannose metabolism; Galactose metabolism; Ascorbate and aldarate metabolism; Fatty acid biosynthesis; Fatty acid degradation; Steroid biosynthesis; Secondary bile acid biosynthesis; Ubiquinone and other terpenoid-quinone biosynthesis; Oxidative phosphorylation; Arginine biosynthesis; Purine metabolism; Pyrimidine metabolism; Alanine, aspartate and glutamate metabolism; Glycine, serine and threonine metabolism; Monobactam biosynthesis; Cysteine and methionine metabolism; Valine, leucine and isoleucine degradation; Valine, leucine and isoleucine biosynthesis; Lysine biosynthesis; Lysine degradation; Arginine and proline metabolism; Carbapenem biosynthesis; Histidine metabolism; Tyrosine metabolism; Phenylalanine metabolism; Chlorocyclohexane and chlorobenzene degradation; Benzoate degradation; Fluorobenzoate degradation; Tryptophan metabolism; Phenylalanine, tyrosine and tryptophan biosynthesis; Novobiocin biosynthesis; beta-Alanine metabolism; Taurine and hypotaurine metabolism; Selenocompound metabolism; Cyanoamino acid metabolism; D-Amino acid metabolism; Glutathione metabolism; Starch and sucrose metabolism; Other types of O-glycan biosynthesis; Mannose type O-glycan biosynthesis; Amino sugar and nucleotide sugar metabolism; Streptomycin biosynthesis; Polyketide sugar unit biosynthesis; Acarbose and validamycin biosynthesis; Lipopolysaccharide biosynthesis; O-Antigen nucleotide sugar biosynthesis; O-Antigen repeat unit biosynthesis; Exopolysaccharide biosynthesis; Peptidoglycan biosynthesis; Teichoic acid biosynthesis; Glycerolipid metabolism; Inositol phosphate metabolism; Glycerophospholipid metabolism; Lipoarabinomannan (LAM) biosynthesis; Arabinogalactan biosynthesis - Mycobacterium; alpha-Linolenic acid metabolism; Pyruvate metabolism; Dioxin degradation; Xylene degradation; Toluene degradation; Polycyclic aromatic hydrocarbon degradation; Chloroalkane and chloroalkene degradation; Naphthalene degradation; Aminobenzoate degradation; Glyoxylate and dicarboxylate metabolism; Propanoate metabolism; Styrene degradation; Butanoate metabolism; C5-Branched dibasic acid metabolism; One carbon pool by folate; Methane metabolism; Thiamine metabolism; Riboflavin metabolism; Vitamin B6 metabolism; Nicotinate and nicotinamide metabolism; Pantothenate and CoA biosynthesis; Biotin metabolism; Lipoic acid metabolism; Folate biosynthesis; Porphyrin metabolism; Terpenoid backbone biosynthesis; Limonene degradation; Carotenoid biosynthesis; Pinene, camphor and geraniol degradation; Nitrogen metabolism; Sulfur metabolism; Caprolactam degradation; Degradation of flavonoids; Drug metabolism - other enzymes; Steroid degradation; Biosynthesis of various plant secondary metabolites; Biosynthesis of unsaturated fatty acids; Biosynthesis of siderophore group nonribosomal peptides; Biosynthesis of enediyne antibiotics
